Pathway: Dioxin degradation - Mycobacterium tuberculosis variant bovis BCG ATCC 35743
KEGG pathway mbx00621
Organism: Mycobacterium tuberculosis variant bovis BCG ATCC 35743 (Prokaryotes > Bacteria > Actinomycetota > Mycobacterium)
Derived from the reference map by orthology, which does not show that the pathway is active here.
Only part of this genome's gene assignments is listed here.
Class: Metabolism > Xenobiotics biodegradation and metabolism

Reactions:
- 2-Hydroxy-2,4-pentadienoate => 4-Hydroxy-2-oxopentanoate. 2-Hydroxy-2,4-pentadienoate + H2O <=> 4-Hydroxy-2-oxopentanoate (R02601, EC 4.2.1.80). Catalysed by 2-keto-4-pentenoate hydratase: BCGT_3402.
- 4-Hydroxy-2-oxopentanoate => Pyruvate + Acetaldehyde. Acetaldehyde + Pyruvate <=> 4-Hydroxy-2-oxopentanoate (R00750, EC 4.1.3.39). Catalysed by 4-hydroxy 2-oxovalerate aldolase: BCGT_3334, BCGT_3400.
- Acetaldehyde => Acetyl-CoA. Acetaldehyde + CoA + NAD+ <=> Acetyl-CoA + NADH + H+ (R00228, EC 1.2.1.10). Catalysed by acetaldehyde dehydrogenase: BCGT_3401.
